Cardiolipin Biosynthesis CL(i-13:0/a-15:0/i-12:0/i-17:0)[rac] (SMP0417624)

Organism: Mus musculus
Category: Metabolite Pathway / Metabolic

Reactions among these elements
1. Dihydroxyacetone phosphate + NADH => Glycerol 3-phosphate + NAD; catalysed by Glycerol-3-phosphate dehydrogenase [NAD(+)], cytoplasmic (Gpd1)
2. Isotridecanoyl-CoA + Glycerol 3-phosphate => Coenzyme A + LysoPA(i-13:0/0:0); catalysed by Glycerol-3-phosphate acyltransferase
3. LysoPA(i-13:0/0:0) + Anteisopentadecanoyl-CoA => PA(i-13:0/a-15:0) + Coenzyme A; catalysed by 1-Acyl-sn-glycerol-3-phosphate acyltransferase epsilon
4. Cytidine triphosphate + PA(i-13:0/a-15:0) => Pyrophosphate + CDP-DG(i-13:0/a-15:0); catalysed by Phosphatidate cytidylyltransferase 2
5. CDP-DG(i-13:0/a-15:0) + Glycerol 3-phosphate => PGP(i-13:0/a-15:0) + Cytidine monophosphate; catalysed by CDP-diacylglycerol--glycerol-3-phosphate 3-phosphatidyltransferase, mitochondrial

Proteins
Glycerol-3-phosphate dehydrogenase [NAD(+)], cytoplasmic (Gpd1, P13707); Glycerol-3-phosphate dehydrogenase [NAD(+)], cytoplasmic (Gpd1, Q5DTS5); 1-Acyl-sn-glycerol-3-phosphate acyltransferase epsilon (Agpat5, Q9D1E8); 1-acyl-sn-glycerol-3-phosphate acyltransferase epsilon (Agpat5, Q8CGN6); Phosphatidate cytidylyltransferase 2 (Cds2, Q99L43); Phosphatidate cytidylyltransferase 2 (Cds2, Q6NSU1); CDP-diacylglycerol--glycerol-3-phosphate 3-phosphatidyltransferase, mitochondrial (Pgs1, Q8BHF7); CDP-diacylglycerol--glycerol-3-phosphate 3-phosphatidyltransferase, mitochondrial (Pgs1, Q8R4R7); Phosphatidylglycerophosphatase and protein-tyrosine phosphatase 1 (Ptpmt1, Q66GT5); Phosphatidylglycerophosphatase and protein-tyrosine phosphatase 1 (Ptpmt1, Q9D622); Glycerol-3-phosphate acyltransferase; Cardiolipin synthase

Genes in the diagram
Gpam, Crls1

Metabolites
Anteisopentadecanoyl-CoA; CDP-DG(i-12:0/i-17:0); CDP-DG(i-13:0/a-15:0); Coenzyme A; Cytidine monophosphate; Cytidine triphosphate; Dihydroxyacetone phosphate; Glycerol 3-phosphate; Hydrogen Ion; Isotridecanoyl-CoA; LysoPA(i-13:0/0:0); NAD; NADH; PA(i-13:0/a-15:0); PG(16:0/16:0); PGP(i-13:0/a-15:0); Phosphate; Pyrophosphate; Water

Summary
Cardiolipin (CL) is an important component of the inner mitochondrial membrane where it constitutes about 20% of the total lipid composition. It is essential for the optimal function of numerous enzymes that are involved in mitochondrial energy metabolism (Wikipedia). Cardiolipin biosynthesis occurs mainly in the mitochondria, but there also exists an alternative synthesis route for CDP-diacylglycerol that takes place in the endoplasmic reticulum. This second route may supplement this pathway. All membrane-localized enzymes are coloured dark green in the image. First, dihydroxyacetone phosphate (or glycerone phosphate) from glycolysis is used by the cytosolic enzyme glycerol-3-phosphate dehydrogenase [NAD(+)] to synthesize sn-glycerol 3-phosphate. Second, the mitochondrial outer membrane enzyme glycerol-3-phosphate acyltransferase esterifies an acyl-group to the sn-1 position of sn-glycerol 3-phosphate to form 1-acyl-sn-glycerol 3-phosphate (lysophosphatidic acid or LPA). Third, the enzyme 1-acyl-sn-glycerol-3-phosphate acyltransferase converts LPA into phosphatidic acid (PA or 1,2-diacyl-sn-glycerol 3-phosphate) by esterifying an acyl-group to the sn-2 position of the glycerol backbone. PA is then transferred to the inner mitochondrial membrane to continue cardiolipin synthesis. Fourth, magnesium-dependent phosphatidate cytidylyltransferase catalyzes the conversion of PA into CDP-diacylglycerol. Fifth, CDP-diacylglycerol--glycerol-3-phosphate 3-phosphatidyltransferase synthesizes phosphatidylglycerophosphate (PGP). Sixth, phosphatidylglycerophosphatase and protein-tyrosine phosphatase dephosphorylates PGP to form phosphatidylglycerol (PG). Last, cardiolipin synthase catalyzes the synthesis of cardiolipin by transferring a phosphatidyl group from a second CDP-diacylglycerol to PG. It requires a divalent metal cation cofactor.

References
PMID 3027100, PMID 3755721, PMID 3015943, PMID 1721057, PMID 16682971, PMID 16141072